Exchange and demand reactions in Paenibacillus massiliensis 2301065 = DSM 16942
Subsystem of 1122921.3 (emmamglass/ProbioticsAndWomensHealth), a genome-scale metabolic model of Paenibacillus massiliensis 2301065 = DSM 16942. It holds 47 reactions.

Boundary reactions, extracellular, both ways: Phosphate; Citrulline; 5-Hydroxy-2-oxo-4-ureido-2,5-dihydro-1H-imidazole-5-carboxylate; L-Histidine; Nicotinamide; L-Tryptophan; Mg; Fe2+; Pyridoxol; Deoxycytidine; Na+; Thiamin; Ca2+; BIOT; Citrate; Mn2+; Folate; K+; Isocitrate; Cl-; Co2+; L-Methionine; L-Leucine; L-Cysteine; L-Phenylalanine; L-Tyrosine; Deoxyadenosine; Sulfate; Choline; Riboflavin; H+; H2O; L-Alanine; L-Arginine; L-Asparagine; L-Aspartate; L-Glutamine; L-Glutamate; Glycine; L-Isoleucine; L-Lysine; L-Proline; L-Serine; L-Threonine; L-Valine; D-Glucose.
Boundary reactions, cytosol, leaves the system: Biomass.